One subsystem of NL_bin_23_pep (JianfengLiu1/Biohydrogen_GEMs_iMeta), a genome-scale metabolic model of an organism or community that the file does not name: 6 reactions.
The model file names no subsystems; reactions are grouped by the subsystem or pathway that their identifiers have in BiGG, VMH, KEGG or MetaCyc, so a group may be only a fragment of its pathway.

1. HAMt
   Hydroxylamine [extracellular space] → Hydroxylamine [cytosol]

2. IBUTt
   Isobutyric acid [cytosol] → Isobutyric acid [extracellular space]

3. MEVRt
   (R)-mevalonate [extracellular space] ⇌ (R)-mevalonate [cytosol]

4. Transport of (R)-Pantothenate
   (R)-Pantothenate [extracellular space] ⇌ (R)-Pantothenate [cytosol]

5. Thiamine transprot (passive - red blood cell)
   Thiamin [extracellular space] ⇌ Thiamin [cytosol]

6. TMAMt
   Trimethylamine [extracellular space] ⇌ Trimethylamine [cytosol]

Subsystem: Transport of unknown mechanism